633701.0 (lanl/friendlyNets), a genome-scale metabolic model of Hoylesella saccharolytica: subsystems with one or two reactions
The model file names no subsystems; reactions are grouped by the subsystem or pathway that their identifiers have in BiGG, VMH, KEGG or MetaCyc, so a group may be only a fragment of its pathway.

1. S-ribosylhomocysteine lyase, EC 4.4.1.21
   S-Ribosylhomocysteine => Homocysteine + 4-5-dihydroxy-2-3-pentanedione  (cytosol)
   Genes: EKY03273.1
Subsystem: S-adenosyl-L-methionine cycle I

1. D-arabinose-5-phosphate aldose-ketose-isomerase, EC 5.3.1.13
   D-Arabinose5-phosphate <=> D-Ribulose5-phosphate  (cytosol)
   Genes: EKY03140.1
Subsystem: superpathway of (Kdo)2-lipid A biosynthesis

1. D-arabinose aldose-ketose-isomerase, EC 5.3.1.3
   D-Arabinose <=> D-Ribulose  (cytosol)
   Genes: EKX98759.1
Subsystem: D-arabinose degradation II

1. ATP:acetate phosphotransferase, EC 2.7.2.1, 2.7.2.15
   ATP + Acetate <=> Acetylphosphate + ADP  (cytosol)
   Genes: EKX96212.1
2. acetyl-CoA:phosphate acetyltransferase, EC 2.3.1.8
   Phosphate + Acetyl-CoA <=> CoA + Acetylphosphate  (cytosol)
   Genes: EKX96211.1
Subsystem: Taurine and hypotaurine metabolism

1. 2-deoxy-D-gluconate 3-dehydrogenase, EC 1.1.1.125
   2-Deoxy-D-gluconate + NAD <=> 3-Dehydro-2-deoxy-D-gluconate + NADH + H+  (cytosol)
   Genes: EKY01972.1
Subsystem: 2-deoxy-D-glucose 6-phosphate degradation

1. sn-Glycerol-3-phosphate:NADP+ 2-oxidoreductase, EC 1.1.1.94
   Glycerol-3-phosphate + NADP <=> Glycerone-phosphate + NADPH + H+  (cytosol)
   Genes: EKY02363.1
2. sn-Glycerol-3-phosphate:NAD+ 2-oxidoreductase, EC 1.1.1.8, 1.1.1.94
   NAD + Glycerol-3-phosphate <=> NADH + H+ + Glycerone-phosphate  (cytosol)
   Genes: EKY02363.1
Subsystem: Glycerophospholipid metabolism

1. L-Aspartate-4-semialdehyde hydro-lyase (adding pyruvate and cyclizing), EC 4.2.1.52
   L-Aspartate4-semialdehyde + Pyruvate => Dihydrodipicolinate + 2 H2O + H+  (cytosol)
   Genes: EKX97486.1
Subsystem: L-lysine biosynthesis I

1. Sedoheptulose 1,7-bisphosphate D-glyceraldehyde-3-phosphate-lyase, EC 4.1.2.-, 4.1.2.13
   Sedoheptulose 1,7-bisphosphate <=> D-Erythrose4-phosphate + Glycerone-phosphate  (cytosol)
   Genes: EKY01124.1 or EKY03608.1
2. D-Fructose 6-phosphate:D-glyceraldehyde-3-phosphate glycolaldehyde transferase, EC 2.2.1.1
   D-fructose-6-phosphate + Glyceraldehyde3-phosphate <=> D-Xylulose5-phosphate + D-Erythrose4-phosphate  (cytosol)
   Genes: EKX97503.1
Subsystem: Carbon fixation in photosynthetic organisms

1. Phosphoenolpyruvate 2,3-phosphonomutase, EC 5.4.2.9
   Phosphoenolpyruvate <=> 3-Phosphonopyruvate  (cytosol)
   Genes: EKX96118.1
2. 3-phosphonopyruvate carboxy-lyase, EC 4.1.1.82
   3-Phosphonopyruvate + 2 H+ => Phosphonoacetaldehyde + CO2  (cytosol)
   Genes: EKX96117.1
Subsystem: Phosphonate and phosphinate metabolism

1. Superoxide:superoxide oxidoreductase, EC 1.15.1.1
   H2O2 + O2 => 2 O2- + 2 H+  (cytosol)
   Genes: EKY03937.1
Subsystem: superoxide radicals degradation

1. Farnesyl diphosphate:Isopentenyl diphosphate farnesyl cistransferase, EC 2.5.1.-
   Isopentenyldiphosphate + Farnesyldiphosphate => trans,trans,cis-Geranylgeranyl diphosphate + PPi + H+  (cytosol)
   Genes: EKY00008.1
Subsystem: rubber biosynthesis

1. F(1)-ATPase, EC 3.6.3.14, 7.1.2.2
   ADP [cytosol] + Phosphate [cytosol] + 4 H+ [extracellular space] <=> H2O [cytosol] + ATP [cytosol] + 3 H+ [cytosol]
   Genes: EKX99579.1 or EKX99578.1 or EKX99577.1 or (EKX99580.1 and EKX99574.1 and EKX99582.1 and EKX99575.1 and EKX99581.1)
2. coupling factors (F0, F1 and CF1), EC 3.6.3.14, 7.1.2.2
   ADP [cytosol] + Phosphate [cytosol] + 4 H+ [extracellular space] => H2O [cytosol] + ATP [cytosol] + 3 H+ [cytosol]
Subsystem: ATP biosynthesis

1. 4-fumarylacetoacetate fumarylhydrolase, EC 3.7.1.2
   Acetoacetate + H+ + Fumarate <=> Fumarylacetoacetate + H2O  (cytosol)
   Genes: EKX96860.1
Subsystem: Tyrosine metabolism

1. alanine racemase, EC 5.1.1.1
   L-Alanine <=> D-Alanine  (cytosol)
   Genes: EKY03303.1
2. D-AlanineD-Alanine ligase (ADP-forming), EC 6.3.2.4
   ATP + 2 D-Alanine => ADP + Phosphate + H+ + Ala-Ala  (cytosol)
   Genes: EKY04005.1
Subsystem: D-Alanine metabolism

1. Acetoacetate:CoA ligase (AMP-forming), EC 6.2.1.16
   ATP + CoA + Acetoacetate => Acetoacetyl-CoA + PPi + AMP + H+  (cytosol)
   Genes: EKY00058.1 or EKY03553.1 or EKY00059.1 or EKY03439.1
Subsystem: Butanoate metabolism

1. ammonia:ferricytochrome-c oxidoreductase, EC 1.7.2.2
   6 Cytochrome c3+ + 2 H2O + NH3 <=> Nitrite + 6 Cytochrome c2+ + 8 H+  (cytosol)
   Genes: EKY00519.1
2. carbamate hydro-lyase, EC 3.5.1.110, 4.2.1.104
   Carbamate + 2 H+ => CO2 + NH3  (cytosol)
Subsystem: Nitrogen metabolism

1. D-lactate dehydrogenase, EC 1.1.-.-, 1.1.2.4, 1.1.5.-
   D-Lactate + Ubiquinone-8 => Pyruvate + Ubiquinol-8  (cytosol)
   Genes: EKX99509.1
Subsystem: superpathway of methylglyoxal degradation

1. dihydronicotinamide adenine dinucleotide-coenzyme Q reductase, EC 1.6.5.2, 1.6.5.3, 1.6.5.9
   NADH + H+ + Ubiquinone-8 => NAD + Ubiquinol-8  (cytosol)
   Genes: EKY02372.1
2. fumarate reductase complex (i.e. FRD, involved in anaerobic respiration, repressed in aerobic respiration), EC 1.3.5.1, 1.3.99.1
   Succinate + Ubiquinone-8 <=> Fumarate + Ubiquinol-8  (cytosol)
   Genes: EKX96357.1 or EKX96355.1 or EKX96354.1
Subsystem: aerobic respiration I (cytochrome c)

1. 4-hydroxy-2-oxoglutarate glyoxylate-lyase (pyruvate-forming), EC 4.1.3.16, 4.1.3.42
   4-Hydroxy-2-oxoglutarate <=> Glyoxalate + Pyruvate  (cytosol)
   Genes: EKX99724.1 and EKX99724.1
2. 2-Phosphoglycolate phosphohydrolase, EC 3.1.3.18
   2-Phosphoglycolate + H2O => Glycolate + Phosphate  (cytosol)
   Genes: EKY02821.1 or EKX98444.1
Subsystem: Glyoxylate and dicarboxylate metabolism

1. adenosine 3',5'-bisphosphate,sulfite:oxidized-thioredoxin oxidoreductase (3'-phosphoadenosine-5'-phosphosulfate -forming), EC 1.8.4.8
   3-phosphoadenylylsulfate + trdrd => Adenosine 3-5-bisphosphate + H+ + Sulfite + trdox  (cytosol)
   Genes: EKY02325.1
2. rxn40040_c0
   5 H2O + 8 Cytochrome c3+ + H2S2O3 => 2 Sulfate + 11 H+ + 8 Cytochrome c2+  (cytosol)
Subsystem: Sulfur metabolism

1. UDP-N-acetyl-D-glucosamine:undecaprenyl-phosphate N-acetyl-D-glucosamine phosphotransferase, EC 2.7.8.33
   UDP-N-acetylglucosamine + Undecaprenylphosphate <=> Undecaprenyl diphospho N-acetyl-glucosamine + UMP  (cytosol)
   Genes: EKY02672.1
Subsystem: enterobacterial common antigen biosynthesis

1. L-aspartate 1-carboxy-lyase (beta-alanine-forming), EC 4.1.1.11, 4.1.1.15
   L-Aspartate + H+ => beta-Alanine + CO2  (cytosol)
   Genes: EKY03423.1
2. (R)-Pantoate:beta-alanine ligase (AMP-forming), EC 6.3.2.1
   ATP + beta-Alanine + Pantoate => PPi + AMP + 2 H+ + PAN  (cytosol)
   Genes: EKY03424.1
Subsystem: beta-Alanine metabolism

1. acyl-coenzyme A ligase, EC 6.2.1.3
   ocdca + ATP + CoA => PPi + AMP + H+ + strcoa  (cytosol)
   Genes: EKY00058.1 or EKY03553.1 or EKY00059.1 or EKY03439.1
2. acyl-coenzyme A ligase, EC 6.2.1.3
   Myristic acid + ATP + CoA => PPi + AMP + H+ + Myristoyl-CoA  (cytosol)
   Genes: EKY00058.1 or EKY03553.1 or EKY00059.1 or EKY03439.1
Subsystem: long-chain fatty acid activation

1. 4-Nitrophenyl phosphate phosphohydrolase, EC 3.1.3.1, 3.1.3.2, 3.1.3.41
   4-Nitrophenyl phosphate + H2O => PNP + Phosphate  (cytosol)
   Genes: EKY03998.1 or EKY02708.1
Subsystem: Aminobenzoate degradation

1. acyl-[acyl-carrier-protein] synthetase  (n-C10:0), EC 6.2.1.20
   ATP + Decanoate + ACP => PPi + AMP + H+ + Decanoyl-ACP  (cytosol)
   Genes: EKY00124.1 or EKY00119.1 or EKY00541.1
Subsystem: 9-decynoate biosynthesis

1. ATP:Sedoheptulose 7-phosphate 1-phosphotransferase, EC 2.7.1.11
   ATP + Sedoheptulose7-phosphate => ADP + H+ + Sedoheptulose 1,7-bisphosphate  (cytosol)
   Genes: EKX99573.1
Subsystem: sedoheptulose bisphosphate bypass

1. L-Phenylalanine:2-oxoglutarate aminotransferase, EC 2.6.1.1, 2.6.1.5, 2.6.1.57
   2-Oxoglutarate + L-Phenylalanine <=> L-Glutamate + Phenylpyruvate  (cytosol)
   Genes: EKY01126.1 or EKY02966.1 or EKX98752.1 or EKY02966.1
Subsystem: Phenylalanine metabolism

1. Palmitoyl-CoA:L-serine C-palmitoyltransferase (decarboxylating), EC 2.3.1.50
   L-Serine + H+ + Palmitoyl-CoA => 3-Dehydrosphinganine + CoA + CO2  (cytosol)
   Genes: EKY04291.1
Subsystem: Sphingolipid metabolism

1. rxn43581_c0, EC 1.17.7.3
   Oxidized-flavodoxins + H2O + 1-Hydroxy-2-methyl-2-butenyl 4-diphosphate <=> Reduced-flavodoxins + 2 H+ + 2-C-methyl-D-erythritol2-4-cyclodiphosphate  (cytosol)
   Genes: EKX96931.1
Subsystem: methylerythritol phosphate pathway I

1. maltodextrin phosphorylase, EC 2.4.1.1
   Phosphate + Maltotetraose => Glucose-1-phosphate + Amylotriose  (cytosol)
   Genes: EKX99330.1
Subsystem: glycogen degradation I

1. 6-Amino-2-oxohexanoate cyclation
   2-Oxo-6-aminocaproate => delta1-Piperideine-2-carboxylate + H2O + H+  (cytosol)
Subsystem: Lysine degradation

1. rxn02989
   2-Amino-3-carboxymuconate semialdehyde => Quinolinate + H2O  (cytosol)
Subsystem: Tryptophan metabolism

1. RXN-8243
   H2O2 + 2-Oxo-6-aminocaproate => 5-Aminopentanoate + H2O + CO2  (cytosol)
Subsystem: L-lysine degradation VII

1. heptosyltransferase I (LPS core synthesis), EC 2.4.-.-
   kdo2-lipid a + ADP-L-glycero-D-manno-heptose + 3 H+ => heptosyl-kdo2-lipidA + ADP  (cytosol)
2. heptosyltransferase II (LPS core synthesis), EC 2.-.-.-
   ADP-L-glycero-D-manno-heptose + heptosyl-kdo2-lipidA => ADP + heptosyl-heptosyl-kdo2-lipidA  (cytosol)
Subsystem: Lipid A-core biosynthesis (E. coli K-12)

1. ATP:glycerol 3-phosphotransferase, EC 2.7.1.30
   ATP + Glycerol => ADP + H+ + Glycerol-3-phosphate  (cytosol)
Subsystem: Glycerolipid metabolism

1. phosphate:oxaloacetate carboxy-lyase (phosphorylating), EC 4.1.1.31
   Phosphate + Oxaloacetate => Phosphoenolpyruvate + H2CO3  (cytosol)
Subsystem: mixed acid fermentation

1. rxn41492_c0
   Dehydroalanine => 2-iminiopropanoate  (cytosol)
2. rxn44493_c0
   H2O + 2-iminiopropanoate => NH3 + Pyruvate  (cytosol)
Subsystem: L-methionine biosynthesis I

1. rxn47875_c0
   L-Cysteine => H+ + H2S + Dehydroalanine  (cytosol)
Subsystem: L-cysteine degradation II

1. (2-aminoethyl)phosphonate,2-oxoglutarate:oxygen oxidoreductase (1-hydroxylating), EC 1.14.11.46
   O2 + 2-Oxoglutarate + Ciliatine => 1-Hydroxy-2-aminoethylphosphonate + CO2 + Succinate  (cytosol)
2. 2-amino-1-hydroxyethylphosphonate:oxygen 1-oxidoreductase (glycine-forming), EC 1.13.11.78
   O2 + 1-Hydroxy-2-aminoethylphosphonate => Phosphate + Glycine + 2 H+  (cytosol)
Subsystem: 2-aminoethylphosphonate degradation III